Pathway: Nucleotide metabolism - Comamonas kerstersii
KEGG pathway cke01232
Organism: Comamonas kerstersii (Prokaryotes > Bacteria > Betaproteobacteria > Comamonas)
Projected from a reference pathway through KEGG orthologs, so not all of it need apply to this organism.
Class: Pathway map

Deoxyribonucleotide biosynthesis, ADP/GDP/CDP/UDP => dATP/dGTP/dCTP/dUTP (module M00053, complete in this genome):
1. ADP => dADP. dADP + Thioredoxin disulfide + H2O <=> Thioredoxin + ADP (R02017, EC 1.17.4.1). Catalysed by ribonucleoside-diphosphate reductase alpha chain: B5M06_11955, B5M06_13885; ribonucleoside-diphosphate reductase beta chain: B5M06_13890.
2. dADP <=> dATP. ATP + dADP <=> ADP + dATP (R01137, EC 2.7.4.6). Catalysed by nucleoside-diphosphate kinase: B5M06_01155.
3. New starting compound: GDP => dGDP. dGDP + Thioredoxin disulfide + H2O <=> GDP + Thioredoxin (R02019, EC 1.17.4.1). Catalysed by ribonucleoside-diphosphate reductase alpha chain: B5M06_11955, B5M06_13885; ribonucleoside-diphosphate reductase beta chain: B5M06_13890.
4. dGDP <=> dGTP. ATP + dGDP <=> ADP + dGTP (R01857, EC 2.7.4.6). Catalysed by nucleoside-diphosphate kinase: B5M06_01155.
5. New starting compound: CDP => dCDP. dCDP + Thioredoxin disulfide + H2O <=> Thioredoxin + CDP (R02024, EC 1.17.4.1). Catalysed by ribonucleoside-diphosphate reductase alpha chain: B5M06_11955, B5M06_13885; ribonucleoside-diphosphate reductase beta chain: B5M06_13890.
6. dCDP <=> dCTP. ATP + dCDP <=> ADP + dCTP (R02326, EC 2.7.4.6). Catalysed by nucleoside-diphosphate kinase: B5M06_01155.
7. New starting compound: UDP <=> dUDP. dUDP + Thioredoxin disulfide + H2O <=> Thioredoxin + UDP (R02018, EC 1.17.4.1). Catalysed by ribonucleoside-diphosphate reductase alpha chain: B5M06_11955, B5M06_13885; ribonucleoside-diphosphate reductase beta chain: B5M06_13890.
8. dUDP <=> dUTP. ATP + dUDP <=> ADP + dUTP (R02331, EC 2.7.4.6). Catalysed by nucleoside-diphosphate kinase: B5M06_01155.

Pyrimidine deoxyribonucleotide biosynthesis, UDP => dTTP (module M00938, complete in this genome):
1. UDP <=> dUDP. Reaction R02018 (B5M06_11955, B5M06_13885, B5M06_13890), as in step 7 of module M00053.
2. dUDP <=> dUTP. Reaction R02331 (B5M06_01155), as in step 8 of module M00053.
3. dUTP => dUMP. dUTP + H2O <=> dUMP + Diphosphate (R02100, EC 3.6.1.23). Catalysed by dUTP diphosphatase: B5M06_10240.
4. dUMP => dTMP. dUMP + 5,10-Methylenetetrahydrofolate <=> Dihydrofolate + dTMP (R02101, EC 2.1.1.45). Catalysed by thymidylate synthase: B5M06_11115.
5. dTMP => dTDP. ATP + dTMP <=> ADP + dTDP (R02094, EC 2.7.4.9). Catalysed by dTMP kinase: B5M06_12145.
6. dTDP <=> dTTP. ATP + dTDP <=> ADP + dTTP (R02093, EC 2.7.4.6). Catalysed by nucleoside-diphosphate kinase: B5M06_01155.

Guanine ribonucleotide biosynthesis, IMP => GDP,GTP (module M00050, complete in this genome):
1. IMP => Xanthosine 5'-phosphate. IMP + NAD+ + H2O <=> Xanthosine 5'-phosphate + NADH + H+ (R01130, EC 1.1.1.205). Catalysed by IMP dehydrogenase: B5M06_12625.
2. Xanthosine 5'-phosphate => GMP. ATP + Xanthosine 5'-phosphate + Ammonia <=> AMP + Diphosphate + GMP (R01230, EC 6.3.5.2). Catalysed by GMP synthase (glutamine-hydrolysing): B5M06_12640. Alternatively: ATP + Xanthosine 5'-phosphate + L-Glutamine + H2O <=> AMP + Diphosphate + GMP + L-Glutamate (R01231, EC 6.3.5.2). Catalysed by GMP synthase (glutamine-hydrolysing): B5M06_12640.
3. GMP <=> GDP. ATP + GMP <=> ADP + GDP (R00332, EC 2.7.4.8). Catalysed by guanylate kinase: B5M06_09445.
4. GDP <=> GTP. ATP + GDP <=> ADP + GTP (R00330, EC 2.7.4.6). Catalysed by nucleoside-diphosphate kinase: B5M06_01155.

Pyrimidine ribonucleotide biosynthesis, UMP => UDP/UTP,CDP/CTP (module M00052, complete in this genome):
1. UMP <=> UDP. ATP + UMP <=> ADP + UDP (R00158, EC 2.7.4.22). Catalysed by uridylate kinase: B5M06_11240.
2. UDP <=> UTP. ATP + UDP <=> ADP + UTP (R00156, EC 2.7.4.6). Catalysed by nucleoside-diphosphate kinase: B5M06_01155.
3. UTP => CTP. ATP + UTP + Ammonia <=> ADP + Orthophosphate + CTP (R00571, EC 6.3.4.2). Catalysed by CTP synthase: pyrG (B5M06_10225). Alternatively: ATP + UTP + L-Glutamine + H2O <=> ADP + Orthophosphate + CTP + L-Glutamate (R00573, EC 6.3.4.2). Catalysed by CTP synthase: pyrG.
4. CTP <=> CDP. ATP + CDP <=> ADP + CTP (R00570, EC 2.7.4.6). Catalysed by nucleoside-diphosphate kinase: B5M06_01155.

Adenine ribonucleotide degradation, AMP => Urate (module M00958, complete in this genome):
1. AMP => IMP. Reaction R00181. No gene is listed for this step.
2. IMP => Inosine. IMP + H2O <=> Inosine + Orthophosphate (R01126, EC 3.1.3.5). Catalysed by 5'-nucleotidase: B5M06_03765, B5M06_06885; 5'/3'-nucleotidase: B5M06_01190.
3. From the substrate of step 1: AMP => Adenosine. AMP + H2O <=> Adenosine + Orthophosphate (R00183, EC 3.1.3.5). Catalysed by 5'-nucleotidase: B5M06_03765, B5M06_06885; 5'/3'-nucleotidase: B5M06_01190.
4. Adenosine => Inosine. Adenosine + H2O <=> Inosine + Ammonia (R01560, EC 3.5.4.4). Catalysed by purine-nucleoside/S-methyl-5'-thioadenosine phosphorylase / adenosine deaminase: B5M06_14390.
5. Inosine <=> Hypoxanthine. Inosine + Orthophosphate <=> Hypoxanthine + alpha-D-Ribose 1-phosphate (R01863, EC 2.4.2.1). Catalysed by purine-nucleoside/S-methyl-5'-thioadenosine phosphorylase / adenosine deaminase: B5M06_14390; purine/pyrimidine-nucleoside phosphorylase: B5M06_16300.
6. Hypoxanthine => Xanthine. Hypoxanthine + NAD+ + H2O <=> Xanthine + NADH + H+ (R01768, EC 1.17.1.4). Catalysed by xanthine dehydrogenase small subunit: B5M06_09740; xanthine dehydrogenase large subunit: B5M06_09735.
7. Xanthine => Urate. Xanthine + NAD+ + H2O <=> Urate + NADH + H+ (R02103, EC 1.17.1.4). Catalysed by xanthine dehydrogenase small subunit: B5M06_09740; xanthine dehydrogenase large subunit: B5M06_09735.

Adenine ribonucleotide biosynthesis, IMP => ADP,ATP (module M00049, complete in this genome):
1. IMP => N6-(1,2-Dicarboxyethyl)-AMP. GTP + IMP + L-Aspartate <=> GDP + Orthophosphate + N6-(1,2-Dicarboxyethyl)-AMP (R01135, EC 6.3.4.4). Catalysed by adenylosuccinate synthase: B5M06_01085.
2. N6-(1,2-Dicarboxyethyl)-AMP => AMP. N6-(1,2-Dicarboxyethyl)-AMP <=> Fumarate + AMP (R01083, EC 4.3.2.2). Catalysed by adenylosuccinate lyase: B5M06_06375.
3. AMP <=> ADP. ATP + AMP <=> 2 ADP (R00127, EC 2.7.4.3). Catalysed by adenylate kinase: B5M06_12320.
4. ADP <=> ATP. ATP + NDP <=> ADP + Nucleoside triphosphate (R00331, EC 2.7.4.6). Catalysed by nucleoside-diphosphate kinase: B5M06_01155.

Guanine ribonucleotide degradation, GMP => Urate (module M00959, complete in this genome):
1. GMP => Guanosine. GMP + H2O <=> Guanosine + Orthophosphate (R01227, EC 3.1.3.5). Catalysed by 5'-nucleotidase: B5M06_03765, B5M06_06885; 5'/3'-nucleotidase: B5M06_01190.
2. Guanosine <=> Guanine. Guanosine + Orthophosphate <=> Guanine + alpha-D-Ribose 1-phosphate (R02147, EC 2.4.2.1). Catalysed by purine-nucleoside/S-methyl-5'-thioadenosine phosphorylase / adenosine deaminase: B5M06_14390; purine/pyrimidine-nucleoside phosphorylase: B5M06_16300.
3. Guanine => Xanthine. Guanine + H2O <=> Xanthine + Ammonia (R01676, EC 3.5.4.3). Catalysed by guanine deaminase: B5M06_09800.
4. Xanthine => Urate. Reaction R02103 (B5M06_09740, B5M06_09735), as in step 7 of module M00958.

Further reactions:
Adenine <=> AMP. AMP + Diphosphate <=> Adenine + 5-Phospho-alpha-D-ribose 1-diphosphate (R00190, EC 2.4.2.7). Catalysed by adenine phosphoribosyltransferase: B5M06_06180.
Adenine => Hypoxanthine. Adenine + H2O <=> Hypoxanthine + Ammonia (R01244, EC 3.5.4.2). Catalysed by adenine deaminase: B5M06_09780.
GMP => IMP. IMP + Ammonia + NADP+ <=> GMP + NADPH + H+ (R01134, EC 1.7.1.7). Catalysed by GMP reductase: B5M06_08210.
dGTP => Deoxyguanosine. dGTP + H2O <=> Deoxyguanosine + Triphosphate (R01856, EC 3.1.5.1). Catalysed by dGTPase: B5M06_07725.
dGMP => Deoxyguanosine. dGMP + H2O <=> Deoxyguanosine + Orthophosphate (R01968, EC 3.1.3.5). Catalysed by 5'-nucleotidase: B5M06_03765, B5M06_06885; 5'/3'-nucleotidase: B5M06_01190.
dGMP <=> dGDP. ATP + dGMP <=> ADP + dGDP (R02090, EC 2.7.4.8). Catalysed by guanylate kinase: B5M06_09445.
Uracil => UMP. UMP + Diphosphate <=> Uracil + 5-Phospho-alpha-D-ribose 1-diphosphate (R00966, EC 2.4.2.9). Catalysed by uracil phosphoribosyltransferase: B5M06_14105; pyrimidine operon attenuation protein / uracil phosphoribosyltransferase: B5M06_02665.
UMP => Uridine. UMP + H2O <=> Uridine + Orthophosphate (R00963, EC 3.1.3.5). Catalysed by 5'-nucleotidase: B5M06_03765, B5M06_06885; 5'/3'-nucleotidase: B5M06_01190.
Uridine <=> Uracil. Uridine + Orthophosphate <=> Uracil + alpha-D-Ribose 1-phosphate (R01876, EC 2.4.2.2). Catalysed by purine/pyrimidine-nucleoside phosphorylase: B5M06_16300.
CMP => Cytidine. CMP + H2O <=> Cytidine + Orthophosphate (R00511, EC 3.1.3.5). Catalysed by 5'-nucleotidase: B5M06_03765, B5M06_06885; 5'/3'-nucleotidase: B5M06_01190.
Cytidine <=> Cytosine. Cytidine + Orthophosphate <=> Cytosine + alpha-D-Ribose 1-phosphate (R02296, EC 2.4.2.2). Catalysed by purine/pyrimidine-nucleoside phosphorylase: B5M06_16300.
dUMP => dUDP. ATP + dUMP <=> ADP + dUDP (R02098, EC 2.7.4.9). Catalysed by dTMP kinase: B5M06_12145.
dUMP => Deoxyuridine. dUMP + H2O <=> Deoxyuridine + Orthophosphate (R02102, EC 3.1.3.5). Catalysed by 5'-nucleotidase: B5M06_03765, B5M06_06885; 5'/3'-nucleotidase: B5M06_01190.
dCMP => Deoxycytidine. dCMP + H2O <=> Deoxycytidine + Orthophosphate (R01664, EC 3.1.3.5). Catalysed by 5'-nucleotidase: B5M06_03765, B5M06_06885; 5'/3'-nucleotidase: B5M06_01190.
dCTP => dUTP. dCTP + H2O <=> dUTP + Ammonia (R02325, EC 3.5.4.13). Catalysed by dCTP deaminase: B5M06_09805.
dTMP => Thymidine. dTMP + H2O <=> Thymidine + Orthophosphate (R01569, EC 3.1.3.5). Catalysed by 5'-nucleotidase: B5M06_03765, B5M06_06885; 5'/3'-nucleotidase: B5M06_01190.
Thymidine <=> Thymine. Thymidine + Orthophosphate <=> Thymine + 2-Deoxy-D-ribose 1-phosphate (R01570, EC 2.4.2.2). Catalysed by purine/pyrimidine-nucleoside phosphorylase: B5M06_16300.
dTTP => dTMP. dTTP + H2O <=> dTMP + Diphosphate (R11323, EC 3.6.1.-). Catalysed by nucleoside triphosphate pyrophosphatase: B5M06_14065.
Adenosine <=> AMP. ATP + Adenosine <=> ADP + AMP (R00185, EC 2.7.1.20). Catalysed by adenosine kinase: B5M06_02230.
Adenosine <=> Adenine. Adenosine + Orthophosphate <=> Adenine + alpha-D-Ribose 1-phosphate (R01561, EC 2.4.2.1). Catalysed by purine-nucleoside/S-methyl-5'-thioadenosine phosphorylase / adenosine deaminase: B5M06_14390; purine/pyrimidine-nucleoside phosphorylase: B5M06_16300.
Xanthosine 5'-phosphate => Xanthosine. Xanthosine 5'-phosphate + H2O <=> Xanthosine + Orthophosphate (R02719, EC 3.1.3.5). Catalysed by 5'-nucleotidase: B5M06_03765, B5M06_06885; 5'/3'-nucleotidase: B5M06_01190.
Xanthosine <=> Xanthine. Xanthosine + Orthophosphate <=> Xanthine + alpha-D-Ribose 1-phosphate (R02297, EC 2.4.2.1). Catalysed by purine/pyrimidine-nucleoside phosphorylase: B5M06_16300.
UTP => UMP. UTP + H2O <=> UMP + Diphosphate (R00662, EC 3.6.1.-). Catalysed by nucleoside triphosphate pyrophosphatase: B5M06_14065.
CTP => CMP. CTP + H2O <=> CMP + Diphosphate (R00515, EC 3.6.1.-). Catalysed by nucleoside triphosphate pyrophosphatase: B5M06_14065.
XTP => Xanthosine 5'-phosphate. XTP + H2O <=> Xanthosine 5'-phosphate + Diphosphate (R02720, EC 3.6.1.66). Catalysed by XTP/dITP diphosphohydrolase: B5M06_09465.
dIDP <=> dITP. ATP + dIDP <=> ADP + dITP (R03530, EC 2.7.4.6). Catalysed by nucleoside-diphosphate kinase: B5M06_01155.
dITP => 2'-Deoxyinosine 5'-phosphate. dITP + H2O <=> 2'-Deoxyinosine 5'-phosphate + Diphosphate (R03531, EC 3.6.1.66). Catalysed by XTP/dITP diphosphohydrolase: B5M06_09465.
2'-Deoxyinosine 5'-phosphate => Deoxyinosine. 2'-Deoxyinosine 5'-phosphate + H2O <=> Deoxyinosine + Orthophosphate (R12958, EC 3.1.3.5). Catalysed by 5'-nucleotidase: B5M06_03765, B5M06_06885; 5'/3'-nucleotidase: B5M06_01190.
IDP <=> ITP. ATP + IDP <=> ADP + ITP (R00722, EC 2.7.4.6). Catalysed by nucleoside-diphosphate kinase: B5M06_01155.
dAMP <=> dADP. ATP + dAMP <=> ADP + dADP (R01547, EC 2.7.4.3). Catalysed by adenylate kinase: B5M06_12320.
dAMP => Deoxyadenosine. dAMP + H2O <=> Deoxyadenosine + Orthophosphate (R02088, EC 3.1.3.5). Catalysed by 5'-nucleotidase: B5M06_03765, B5M06_06885; 5'/3'-nucleotidase: B5M06_01190.

Modules complete in this genome:
Adenine ribonucleotide biosynthesis, IMP => ADP,ATP (M00049)
Guanine ribonucleotide biosynthesis, IMP => GDP,GTP (M00050)
Pyrimidine ribonucleotide biosynthesis, UMP => UDP/UTP,CDP/CTP (M00052)
Deoxyribonucleotide biosynthesis, ADP/GDP/CDP/UDP => dATP/dGTP/dCTP/dUTP (M00053)
Pyrimidine deoxyribonucleotide biosynthesis, UDP => dTTP (M00938)
Guanine ribonucleotide degradation, GMP => Urate (M00959)
Adenine ribonucleotide degradation, AMP => Urate (M00958)
